One subsystem of Model Exported from COBRA Toolbox (emilpaulitz/PCM), a genome-scale metabolic model of an organism or community that the file does not name: 6 reactions and 1 gene.

1. L-Leucine:2-oxoglutarate aminotransferase, EC 2.6.1.42
   alpha-Ketoglutarate, 2-Oxoglutarate + L-Leucine + 0.0860859 prot_G00700 => Glutamate + 4-Methyl-2-oxopentanoate  (chloroplast)
   Genes: ATSus_1_3G45640

2. L-Leucine:2-oxoglutarate aminotransferase (reversible), EC 2.6.1.42
   Glutamate + 4-Methyl-2-oxopentanoate + 0.148806 prot_G00700 => alpha-Ketoglutarate, 2-Oxoglutarate + L-Leucine  (chloroplast)
   Genes: ATSus_1_3G45640

3. L-Valine:2-oxoglutarate aminotransferase, EC 2.6.1.42
   alpha-Ketoglutarate, 2-Oxoglutarate + L-Valine + 0.0846861 prot_G00700 => Glutamate + 3-Methyl-2-oxobutanoate  (chloroplast)
   Genes: ATSus_1_3G45640

4. L-Valine:2-oxoglutarate aminotransferase (reversible), EC 2.6.1.42
   Glutamate + 3-Methyl-2-oxobutanoate + 0.0598643 prot_G00700 => alpha-Ketoglutarate, 2-Oxoglutarate + L-Valine  (chloroplast)
   Genes: ATSus_1_3G45640

5. L-Isoleucine:2-oxoglutarate aminotransferase, EC 2.6.1.42
   alpha-Ketoglutarate, 2-Oxoglutarate + H+, proton + L-Isoleucine + 0.0598643 prot_G00700 => Glutamate + (S)-3-Methyl-2-oxopentanoic acid  (chloroplast)
   Genes: ATSus_1_3G45640

6. L-Isoleucine:2-oxoglutarate aminotransferase (reversible), EC 2.6.1.42
   Glutamate + (S)-3-Methyl-2-oxopentanoic acid + 0.0598643 prot_G00700 => alpha-Ketoglutarate, 2-Oxoglutarate + H+, proton + L-Isoleucine  (chloroplast)
   Genes: ATSus_1_3G45640

Subsystem: Valine, leucine and isoleucine degradation